Model Exported from COBRA Toolbox (emilpaulitz/PCM): MetaCyc:L-isoleucine biosynthesis I (from threonine)
Organism: an organism or community that the file does not name
4 reactions and 3 genes.

reaction | equation | compartment | EC | gene rule | PMID
R05070: (R)-2,3-Dihydroxy-3-methylpentanoate hydro-lyase | (R)-2,3-Dihydroxy-3-methylpentanoate + 0.599089 prot_G00812 => H2O, water + (S)-3-Methyl-2-oxopentanoic acid | chloroplast | 4.2.1.9 | ATCol_0_3G32220 | -
R02199_REV: L-Isoleucine:2-oxoglutarate aminotransferase (reversible) | Glutamate + (S)-3-Methyl-2-oxopentanoic acid + 0.0598707 prot_G00851 => alpha-Ketoglutarate, 2-Oxoglutarate + H+, proton + L-Isoleucine | chloroplast | 2.6.1.42 | ATCol_0_3G43990 | -
R02199: L-Isoleucine:2-oxoglutarate aminotransferase | alpha-Ketoglutarate, 2-Oxoglutarate + H+, proton + L-Isoleucine + 0.0598707 prot_G00851 => Glutamate + (S)-3-Methyl-2-oxopentanoic acid | chloroplast | 2.6.1.42 | ATCol_0_3G43990 | -
R08648: pyruvate:2-oxobutanoate acetaldehydetransferase (decarboxylating) | Pyruvate + 2 H+, proton + 2-Oxobutanoate + 1.04329 prot_G00847 => (S)-2-Aceto-2-hydroxybutanoate + CO2, carbon dioxide | chloroplast | 2.2.1.6 | ATCol_0_3G42980 | -